One subsystem of (lab-lplawcfs1)-(Lactobacillus_plantarum_WCFS1).seqplus (SystemsBioinformatics/metadraft), a genome-scale metabolic model of Lactiplantibacillus plantarum WCFS1: 3 reactions and 13 genes.
The model file names no subsystems; reactions are grouped by the subsystem or pathway that their identifiers have in BiGG, VMH, KEGG or MetaCyc, so a group may be only a fragment of its pathway.

- IDP + ATP <-> ADP + ITP in the cytosol. nucleoside diphophate kinase ATPIDP (EC 2.7.4.6), encoded by lp_0242PROTEIN_ASSOCIATION: Ynk1SUBSYSTEM: S_Nucleotide_Salvage_PathwaysPROTEIN_CLASS: 2.7.4.6.
- ATP + Deoxyguanosine -> ADP + dGMP + H in the cytosol. deoxyguanosine kinase (EC 2.7.1.113, 2.7.1.145, 2.7.1.74), encoded by (lp_1011 or lp_1329)PROTEIN_ASSOCIATION: (Dgk1) or (Dgk2)SUBSYSTEM: S_PROTEIN_CLASS: 2.7.1.113.
- ATP + Deoxyadenosine -> ADP + dAMP + H in the cytosol. deoxyadenosine kinase (EC 2.7.1.145, 2.7.1.74, 2.7.1.76), encoded by (lp_1329 or lp_1011)PROTEIN_ASSOCIATION: (Dgk2) or (Dgk1)SUBSYSTEM: S_PROTEIN_CLASS: 2.7.1.76.

Genes: lp_0242PROTEIN_ASSOCIATION:, Ynk1SUBSYSTEM:, S_Nucleotide_Salvage_PathwaysPROTEIN_CLASS:, 2.7.4.6, lp_1011, lp_1329, PROTEIN_ASSOCIATION:, Dgk1, Dgk2, SUBSYSTEM:, S_PROTEIN_CLASS:, 2.7.1.113, 2.7.1.76

Subsystem: Purine metabolism